purine nucleobases degradation II (anaerobic) in an organism or community that the file does not name
Subsystem of GCA_002925905.1 (dienerlab/2026_strain_course), a genome-scale metabolic model of an organism or community that the file does not name. It holds 13 reactions and 15 genes.

reaction | equation | compartment | EC | gene rule | PMID
rxn00173_c0: acetyl-CoA:phosphate acetyltransferase | Phosphate + Acetyl-CoA <-> CoA + Acetylphosphate | cytosol | 2.3.1.8 | PRDB01000009_1_79 or PRDB01000014_1_150 or PRDB01000015_1_153 | -
rxn00225_c0: ATP:acetate phosphotransferase | ATP + Acetate <-> ADP + Acetylphosphate | cytosol | 2.7.2.1 | PRDB01000002_1_392 or PRDB01000009_1_80 or PRDB01000014_1_147 or PRDB01000014_1_148 or PRDB01000015_1_143 | -
rxn00907_c0: 5,10-methylenetetrahydrofolate:NADP+ oxidoreductase | NADP + 5-10-Methylenetetrahydrofolate <-> NADPH + 5-10-Methenyltetrahydrofolate | cytosol | 1.5.1.5 | PRDB01000010_1_186 | -
rxn01211_c0: 5,10-Methenyltetrahydrofolate 5-hydrolase(decyclizing) | H2O + 5-10-Methenyltetrahydrofolate <-> H+ + 10-Formyltetrahydrofolate | cytosol | 3.5.4.9 | PRDB01000010_1_186 | -
rxn00691_c0: 10-Formyltetrahydrofolate amidohydrolase | H2O + 10-Formyltetrahydrofolate -> H+ + Formate + Tetrahydrofolate | cytosol | 3.5.1.10 | PRDB01000002_1_230 | -
rxn00371_c0: Formate:NAD+ oxidoreductase | NAD + Formate -> CO2 + NADH | cytosol | 1.17.1.9 | PRDB01000001_1_287 or PRDB01000007_1_129 | -
rxn00692_c0: 5,10-Methylenetetrahydrofolate:glycine hydroxymethyltransferase | H2O + Glycine + 5-10-Methylenetetrahydrofolate <-> L-Serine + Tetrahydrofolate | cytosol | 2.1.2.1 | PRDB01000014_1_37 | -
rxn00165_c0: L-serine ammonia-lyase | L-Serine -> NH3 + Pyruvate | cytosol | 4.3.1.19 | PRDB01000001_1_383 | -
rxn05938_c0: pyruvate ferredoxin oxidoreductase | H+ + CO2 + Acetyl-CoA + 2 Reducedferredoxin <-> Pyruvate + CoA + 2 Oxidizedferredoxin | cytosol | 1.2.7.1 | - | -
rxn15964_c0: 5,10-methylenetetrahydromethanopterin:glycine hydroxymethyltransferase | L-Serine + H4MPT -> H2O + Glycine + 5,10-Methylenetetrahydromethanopterin | cytosol | 2.1.2.1 | PRDB01000014_1_37 | - Closed in the default model.
rxn00985_c0: ATP:propanoate phosphotransferase | ATP + Propionate <-> ADP + Propionyl phosphate | cytosol | 2.7.2.15, 2.7.2.1 | PRDB01000002_1_392 or PRDB01000009_1_80 or PRDB01000014_1_147 or PRDB01000014_1_148 or PRDB01000015_1_143 | -
rxn01225_c0: Guanine aminohydrolase | H2O + H+ + Guanine -> NH3 + XAN | cytosol | 3.5.4.3 | PRDB01000011_1_225 | -
rxn44493_c0: 2-iminopropanoate deaminase | H2O + 2-iminiopropanoate -> NH3 + Pyruvate | cytosol | 3.5.99.10 | - | -

Genes: PRDB01000001_1_383, PRDB01000009_1_79, PRDB01000014_1_150, PRDB01000015_1_153, PRDB01000002_1_392, PRDB01000009_1_80, PRDB01000014_1_147, PRDB01000014_1_148, PRDB01000015_1_143, PRDB01000001_1_287, PRDB01000007_1_129, PRDB01000002_1_230, PRDB01000014_1_37, PRDB01000010_1_186, PRDB01000011_1_225